Reactions with no subsystem in Lactiplantibacillus plantarum (part 1 of 2)
Subsystem of Lactobacillus plantarum strain Lp998 (Tjmoutinho/Lactobacillus), a genome-scale metabolic model of Lactiplantibacillus plantarum. It holds 281 reactions and 241 genes.

- H2O + N-Acyl-L-aspartate <=> L-Aspartate + Carboxylic acid in the cytosol. N-Acyl-L-aspartate amidohydrolase (EC 3.5.1.15), encoded by 1590_._484_._peg_._1329.
- H2O + gly-asp-L <=> Glycine + L-Aspartate in the cytosol. aminopeptidase (EC 3.4.13.18), encoded by 1590_._484_._peg_._1453 or 1590_._484_._peg_._1882.
- H2O + Gly-Phe <=> Glycine + L-Phenylalanine in the cytosol. Gly-Phe aminopeptidase (EC 3.4.11.2), encoded by 1590_._484_._peg_._1453 or 1590_._484_._peg_._1882.
- H2O + L-alanylglycine <=> Glycine + L-Alanine in the cytosol. aminopeptidase (EC 3.4.13.18), encoded by 1590_._484_._peg_._1453 or 1590_._484_._peg_._1882.
- H2O + Gly-Tyr <=> Glycine + L-Tyrosine in the cytosol. Gly-Try aminopeptidase (EC 3.4.11.2), encoded by 1590_._484_._peg_._1453 or 1590_._484_._peg_._1882.
- H2O + Gly-Gln <=> Glycine + L-Glutamine in the cytosol. aminopeptidase (EC 3.4.13.18), encoded by 1590_._484_._peg_._1453 or 1590_._484_._peg_._1882.
- H2O + Gly-Cys <=> Glycine + L-Cysteine in the cytosol. Gly-Cys aminopeptidase (EC 3.4.11.2), encoded by 1590_._484_._peg_._1453 or 1590_._484_._peg_._1882.
- H2O + gly-glu-L <=> L-Glutamate + Glycine in the cytosol. methionyl aminopeptidase, encoded by 1590_._484_._peg_._1453 or 1590_._484_._peg_._1882.
- ATP + L-Glutamate + 10-Formyltetrahydrofolate => ADP + Phosphate + H+ + 10-Formyl-THF-L-glutamate in the cytosol. 10-Formyltetrahydrofolate:L-glutamate ligase (ADP-forming) (EC 6.3.2.12, 6.3.2.17), encoded by (1590_._484_._peg_._2325 or 1590_._484_._peg_._2776) and (1590_._484_._peg_._2325 or 1590_._484_._peg_._2776).
- H2O + ala-L-glu-L <=> L-Glutamate + L-Alanine in the cytosol. methionyl aminopeptidase, encoded by 1590_._484_._peg_._1453 or 1590_._484_._peg_._1882.
- 2-Oxoglutarate + 4-Hydroxy-L-glutamate <=> L-Glutamate + 4-Hydroxy-2-oxoglutarate in the cytosol. 4-Hydroxy-L-glutamate:2-oxoglutarate aminotransferase (EC 2.6.1.23), encoded by 1590_._484_._peg_._1275 or 1590_._484_._peg_._1276 or 1590_._484_._peg_._1648 or 1590_._484_._peg_._1755 or 1590_._484_._peg_._2838 or 1590_._484_._peg_._605 or 1590_._484_._peg_._607.
- ATP + L-Glutamate + H+ <=> ADP + L-Glutamyl 1-phosphate in the cytosol. ATP:L-glutamate 1-phosphotransferase (EC 2.7.2.13), encoded by 1590_._484_._peg_._261.
- 41.2914 ATP + 0.00793966 NAD + 0.00793966 NADP + 0.00793966 CoA + 0.00793966 FAD + 0.00793966 Pyridoxal phosphate + 0.00793966 S-Adenosyl-L-methionine + 0.261005 L-Glutamate + 0.00793966 Heme + 0.00793966 Mn2+ + 0.409331 Glycine + 0.00793966 Zn2+ + 0.267561 L-Alanine + 0.0424026 GTP + 0.323695 L-Lysine + 0.148326 L-Aspartate + 0.00793966 GSH + 0.00793966 Sulfate + 0.193398 L-Arginine + 0.0261242 CTP + 0.261005 L-Glutamine + 0.216753 L-Serine + 0.00793966 TPP + 0.00793966 Cu2+ + 0.113498 L-Methionine + 0.0282247 UTP + 0.00793966 Ca2+ + 0.0544956 L-Tryptophan + 0.176189 L-Phenylalanine + 41.257 H+ + 0.11104 L-Tyrosine + 0.056954 L-Cysteine + 0.00793966 Tetrahydrofolate + 0.00793966 Cl- + 0.34746 L-Leucine + 0.0149236 dATP + 0.00793966 Putrescine + 0.0819482 L-Histidine + 0.161028 L-Proline + 0.148326 L-Asparagine + 0.00793966 Co2+ + 0.307716 L-Valine + 0.186842 L-Threonine + 0.00793966 Calomide + 0.00793966 10-Formyltetrahydrofolate + 0.00793966 K+ + 0.00793966 Riboflavin + 0.0119513 dGTP + 0.00793966 Mg + 0.00793966 Spermidine + 0.270429 L-Isoleucine + 0.00793966 5-Methyltetrahydrofolate + 0.0119513 dCTP + 0.0149236 TTP + 0.00793966 Siroheme + 0.00180606 Bactoprenyl diphosphate + 0.00793966 Fe2+ + 0.00793966 fe3 + 0.00180606 tcam + 0.00793966 ACP + 0.00793966 2-Demethylmenaquinone 8 + 0.00793966 Menaquinone 8 + 0.00858713 phosphatidylethanolamine dioctadecanoyl + 0.00858713 Phosphatidylglycerol dioctadecanoyl + 0.00793966 Ubiquinone-8 + 0.00180606 Peptidoglycan polymer (n subunits) + 0.00180606 glycerol teichoic acid (n=45), linked, unsubstituted + 0.00180606 glycerol teichoic acid (n=45), linked, D-ala substituted + 0.00180606 glycerol teichoic acid (n=45), linked, glucose substituted + 0.00858713 Diisoheptadecanoylphosphatidylethanolamine + 0.00858713 Dianteisoheptadecanoylphosphatidylethanolamine + 0.00858713 Diisoheptadecanoylphosphatidylglycerol + 0.00858713 Dianteisoheptadecanoylphosphatidylglycerol + 0.00180606 Stearoyllipoteichoic acid (n=24), linked, unsubstituted + 0.00180606 Isoheptadecanoyllipoteichoic acid (n=24), linked, unsubstituted + 0.00180606 Anteisoheptadecanoyllipoteichoic acid (n=24), linked, unsubstituted + 0.00180606 Stearoyllipoteichoic acid (n=24), linked, glucose substituted + 0.00180606 Isoheptadecanoyllipoteichoic acid (n=24), linked, glucose substituted + 0.00180606 Anteisoheptadecanoyllipoteichoic acid (n=24), linked, glucose substituted + 0.00180606 Stearoyllipoteichoic acid (n=24), linked, N-acetyl-D-glucosamine + 0.00180606 Isoheptadecanoyllipoteichoic acid (n=24), linked, N-acetyl-D-glucosamine + 0.00180606 Anteisoheptadecanoyllipoteichoic acid (n=24), linked, N-acetyl-D-glucosamine + 0.00180606 Stearoyllipoteichoic acid (n=24), linked, D-alanine substituted + 0.00180606 Isoheptadecanoyllipoteichoic acid (n=24), linked, D-alanine substituted + 0.00180606 Anteisoheptadecanoyllipoteichoic acid (n=24), linked, D-alanine substituted + 0.00858713 Stearoylcardiolipin (B. subtilis) + 0.00858713 Isoheptadecanoylcardiolipin (B. subtilis) + 0.00858713 Anteisoheptadecanoylcardiolipin (B. subtilis) + Protein biosynthesis + DNA replication + RNA transcription => 45.354 H2O + 41.257 ADP + 41.2491 Phosphate + 0.184896 PPi + 0.00793966 Dimethylbenzimidazole + 0.00793966 Cobinamide + Biomass + 0.00793966 apo-ACP + 0.00722423 Peptidoglycan polymer (n-1 subunits) in the cytosol. GramPositiveBiomass auto biomass, no gene assigned.
- Prenol-45n teichoic acid-glucose substituted + Peptidoglycan polymer (n-1 subunits) <=> H+ + Undecaprenylphosphate + glycerol teichoic acid (n=45), linked, glucose substituted in the cytosol. Teichoic acid (glucose substituted) export (EC 3.6.3.40), encoded by 1590_._484_._peg_._1023 and 1590_._484_._peg_._1024.
- Prenol-45n teichoic acid + Peptidoglycan polymer (n-1 subunits) <=> H+ + Undecaprenylphosphate + glycerol teichoic acid (n=45), linked, unsubstituted in the cytosol. Teichoic acid (unsubstituted) export (EC 3.6.3.40), encoded by 1590_._484_._peg_._1023 and 1590_._484_._peg_._1024.
- Prenol-45n teichoic acid-alanine substituted + Peptidoglycan polymer (n-1 subunits) <=> H+ + Undecaprenylphosphate + glycerol teichoic acid (n=45), linked, D-ala substituted in the cytosol. Teichoic acid (D-alanine substituted) export (EC 3.6.3.40), encoded by 1590_._484_._peg_._1023 and 1590_._484_._peg_._1024.
- Undecaprenyl-diphospho-N-acetylmuramoyl--N-acetylglucosamine-L-ala-D-glu-meso-2-6-diaminopimeloyl-D-ala-D-ala + Peptidoglycan polymer (n-1 subunits) <=> Bactoprenyl diphosphate + Peptidoglycan polymer (n subunits) in the cytosol. Peptidoglycan subunit synthesis, encoded by 1590_._484_._peg_._1743 or 1590_._484_._peg_._610.
- H2O + ala-L-Thr-L <=> L-Alanine + L-Threonine in the cytosol. methionyl aminopeptidase, encoded by 1590_._484_._peg_._1453 or 1590_._484_._peg_._1882.
- H2O + Ala-Gln <=> L-Alanine + L-Glutamine in the cytosol. aminopeptidase (EC 3.4.13.18), encoded by 1590_._484_._peg_._1453 or 1590_._484_._peg_._1882.
- H2O + ala-L-asp-L <=> L-Alanine + L-Aspartate in the cytosol. aminopeptidase (EC 3.4.13.18), encoded by 1590_._484_._peg_._1453 or 1590_._484_._peg_._1882.
- H2O + Ala-His <=> L-Alanine + L-Histidine in the cytosol. aminopeptidase (EC 3.4.13.18), encoded by 1590_._484_._peg_._1453 or 1590_._484_._peg_._1882.
- H2O + H+ + met-L-ala-L <=> L-Alanine + L-Methionine in the cytosol. methionyl aminopeptidase, encoded by 1590_._484_._peg_._1453 or 1590_._484_._peg_._1882.
- H2O + Gly-Met <=> Glycine + L-Methionine in the cytosol. aminopeptidase (EC 3.4.13.18), encoded by 1590_._484_._peg_._1453 or 1590_._484_._peg_._1882.
- H2O + Gly-Leu <=> Glycine + L-Leucine in the cytosol. Gly-Leu aminopeptidase (EC 3.4.11.2), encoded by 1590_._484_._peg_._1453 or 1590_._484_._peg_._1882.
- H2O + Glycodeoxycholate <=> Glycine + Deoxycholate in the cytosol. Glycodeoxycholate amidohydrolase (EC 3.5.1.24), encoded by 1590_._484_._peg_._440.
- H2O + gly-asn-L <=> Glycine + L-Asparagine in the cytosol. methionyl aminopeptidase, encoded by 1590_._484_._peg_._1453 or 1590_._484_._peg_._1882.
- H2O + Taurodeoxycholate <=> Taurine + Deoxycholate in the cytosol. Taurodeoxycholate amidohydrolase (EC 3.5.1.24), encoded by 1590_._484_._peg_._440.
- H2O + 2 NAD + L-Histidinol <=> 2 NADH + 3 H+ + L-Histidine in the cytosol. L-Histidinol:NAD+ oxidoreductase (EC 1.1.1.23), encoded by 1590_._484_._peg_._1367.
- ATP + L-Tyrosine + L-Cysteine + 1-deoxy-D-xylulose5-phosphate => H2O + CO2 + PPi + AMP + L-Alanine + 2 H+ + 4-Methyl-5--2-phosphoethyl-thiazole + 4-Hydroxy-benzylalcohol in the cytosol. thiazole phosphate synthesis, encoded by 1590_._484_._peg_._1087.
- Succinate + H+ + Cystathionine <=> L-Cysteine + O-Succinyl-L-homoserine in the cytosol. O-Succinyl-L-homoserine succinate-lyase (adding cysteine) (EC 2.5.1.48), encoded by 1590_._484_._peg_._1313.
- H2O + O-Acylcarnitine <=> Carboxylic acid + H+ + Carnitine in the cytosol. O-Acylcarnitine acylhydrolase (EC 3.1.1.28), encoded by 1590_._484_._peg_._1119.
- H2O + Amide <=> NH3 + Carboxylic acid in the cytosol. rxn07056 (EC 3.5.1.1, 3.5.1.12, 3.5.1.19), encoded by 1590_._484_._peg_._1356 or 1590_._484_._peg_._1568 or 1590_._484_._peg_._671.
- 24 UDP-glucose + Palmitoyllipoteichoic acid (n=24), linked, unsubstituted <=> 24 UDP + Palmitoyllipoteichoic acid (n=24), linked, glucose substituted in the cytosol. palmitoyl-lipoteichoic acid synthesis (n=24), linked, glucose substituted (EC 2.4.1.52), encoded by 1590_._484_._peg_._128 or 1590_._484_._peg_._148 or 1590_._484_._peg_._150 or 1590_._484_._peg_._151.
- CoA + Myristoyl-ACP <=> Myristoyl-CoA + ACP in the cytosol. [Acyl-carrier-protein] acetyltransferase, encoded by 1590_._484_._peg_._1811.
- CoA + H+ + Octodecanoyl-ACP <=> strcoa + ACP in the cytosol. stearyl-ACP:[acyl-carrier-protein] transferase (EC 2.3.1.3), encoded by 1590_._484_._peg_._1811.
- CoA + 2 H+ + 13-methyl-tetra-decanoyl-ACP <=> fa3coa + ACP in the cytosol. 13-methyl-tetra-decanoyl-ACP:[acyl-carrier-protein] transferase (EC 2.3.1.0), encoded by 1590_._484_._peg_._1811.
- 2-Methylbutyryl-CoA + ACP <=> CoA + H+ + 2-methylbutyryl-ACP in the cytosol. 2-methylbutanoyl-CoA:[acyl-carrier-protein] transferase (EC 2.3.1.0), encoded by 1590_._484_._peg_._1811.
- Malonyl-acyl-carrierprotein- + 2-methylbutyryl-ACP => CO2 + ACP + 4-methyl-3-oxo-hexanoyl-ACP in the cytosol. 4-methyl-3-oxo-hexanoyl-ACP:malonyl-[acyl-carrier-protein] C-acyltransferase (decarboxylating) (EC 2.3.1.0), encoded by (1590_._484_._peg_._1813 or 1590_._484_._peg_._2533) and 1590_._484_._peg_._1809.
- Isobutyryl-CoA + ACP <=> CoA + H+ + isobutyryl-ACP in the cytosol. 2-methylpropionyl-CoA:[acyl-carrier-protein] transferase (EC 2.3.1.0), encoded by 1590_._484_._peg_._1811.
- Malonyl-acyl-carrierprotein- + isobutyryl-ACP => CO2 + ACP + 4-methyl-3-oxo-pentanoyl-ACP in the cytosol. 2-methylpropionyl-ACP:malonyl-[acyl-carrier-protein] C-acyltransferase (decarboxylating) (EC 2.3.1.0), encoded by (1590_._484_._peg_._1813 or 1590_._484_._peg_._2533) and 1590_._484_._peg_._1809.
- CoA + 2 H+ + 14-methyl-hexa-decanoyl-ACP <=> fa12coa + ACP in the cytosol. 14-methyl-hexa-decanoyl-ACP:[acyl-carrier-protein] transferase (EC 2.3.1.0), encoded by 1590_._484_._peg_._1811.
- Glycerol-3-phosphate + fa12coa => CoA + 1-anteisoheptadecanoyl-sn-glycerol 3-phosphate in the cytosol. anteisoheptadecanoyl-glycerol-3-phosphate O-acyltransferase (EC 2.3.1.15), no gene assigned.
- fa12coa + 1-anteisoheptadecanoyl-sn-glycerol 3-phosphate => CoA + H+ + 1,2-dianteisoheptadecanoyl-sn-glycerol 3-phosphate in the cytosol. anteisoheptadecanoyl-1-acylglycerol-3-phosphate O-acyltransferase (EC 2.3.1.51), no gene assigned.
- CTP + 1,2-dianteisoheptadecanoyl-sn-glycerol 3-phosphate <=> PPi + H+ + CDP-1,2-dianteisoheptadecanoylglycerol in the cytosol. anteisoheptadecanoyl-phosphatidate cytidylyltransferase (EC 2.7.7.41), encoded by 1590_._484_._peg_._398.
- Glycerol-3-phosphate + CDP-1,2-dianteisoheptadecanoylglycerol <=> CMP + Dianteisoheptadecanoylphosphatidylglycerophosphate in the cytosol. anteisoheptadecanoyl-CDPdiacylglycerol:sn-glycerol-3-phosphate 3-phosphatidyltransferase (EC 2.7.8.5), encoded by 1590_._484_._peg_._2310.
- H2O + Dianteisoheptadecanoylphosphatidylglycerophosphate => Phosphate + H+ + Dianteisoheptadecanoylphosphatidylglycerol in the cytosol. anteisoheptadecanoyl-Phosphatidylglycerophosphate phosphohydrolase (EC 3.1.3.27), no gene assigned.
- 2 Dianteisoheptadecanoylphosphatidylglycerol => Glycerol + Anteisoheptadecanoylcardiolipin (B. subtilis) in the cytosol. anteisoheptadecanoyl-cardiolipin synthase, no gene assigned.
- H2O + Glycerophosphoglycerol <=> H+ + Glycerol-3-phosphate + Glycerol in the cytosol. Glycerophosphodiester phosphodiesterase (Glycerophosphoglycerol) (EC 3.1.4.46), encoded by 1590_._484_._peg_._134 or 1590_._484_._peg_._1348 or 1590_._484_._peg_._1898.
- Glycerol-3-phosphate + CDP-1,2-diisopentadecanoylglycerol <=> CMP + Diisopentadecanoylphosphatidylglycerophosphate in the cytosol. isopentadecanoyl-CDPdiacylglycerol:sn-glycerol-3-phosphate 3-phosphatidyltransferase (EC 2.7.8.5), encoded by 1590_._484_._peg_._2310.
- Glycerol-3-phosphate + CDP-1,2-dianteisopentadecanoylglycerol <=> CMP + Dianteisopentadecanoylphosphatidylglycerophosphate in the cytosol. anteisopentadecanoyl-CDPdiacylglycerol:sn-glycerol-3-phosphate 3-phosphatidyltransferase (EC 2.7.8.5), encoded by 1590_._484_._peg_._2310.
- Glycerol-3-phosphate + CDP-1,2-dihexadecanoylglycerol <=> CMP + Phosphatidylglycerophosphate dihexadecanoyl in the cytosol. Phosphatidylglycerol synthase (n-C16:0) (EC 2.7.8.5), encoded by 1590_._484_._peg_._2310.
- Glycerol-3-phosphate + CDP-1,2-dioctadec-11-enoylglycerol <=> CMP + Phosphatidylglycerophosphate dioctadec-11-enoyl in the cytosol. Phosphatidylglycerol synthase (n-C18:1) (EC 2.7.8.5), encoded by 1590_._484_._peg_._2310.
- Glycerol-3-phosphate + CDP-1,2-diisohexadecanoylglycerol <=> CMP + Diisohexadecanoylphosphatidylglycerophosphate in the cytosol. isohexadecanoyl-CDPdiacylglycerol:sn-glycerol-3-phosphate 3-phosphatidyltransferase (EC 2.7.8.5), encoded by 1590_._484_._peg_._2310.
- Glycerol-3-phosphate + CDP-1,2-dioctadecanoylglycerol <=> CMP + Phosphatidylglycerophosphate dioctadecanoyl in the cytosol. Phosphatidylglycerol synthase (n-C18:0) (EC 2.7.8.5), encoded by 1590_._484_._peg_._2310.
- Glycerol-3-phosphate + CDP-1,2-ditetradec-7-enoylglycerol <=> CMP + Phosphatidylglycerophosphate ditetradec-7-enoyl in the cytosol. Phosphatidylglycerol synthase (n-C14:1) (EC 2.7.8.5), encoded by 1590_._484_._peg_._2310.
- Glycerol-3-phosphate + CDP-1,2-ditetradecanoylglycerol <=> CMP + Phosphatidylglycerophosphate ditetradecanoyl in the cytosol. Phosphatidylglycerol synthase (n-C14:0) (EC 2.7.8.5), encoded by 1590_._484_._peg_._2310.
- Glycerol-3-phosphate + CDP-1,2-diisoheptadecanoylglycerol <=> CMP + Diisoheptadecanoylphosphatidylglycerophosphate in the cytosol. isoheptadecanoyl-CDPdiacylglycerol:sn-glycerol-3-phosphate 3-phosphatidyltransferase (EC 2.7.8.5), encoded by 1590_._484_._peg_._2310.
- H2O + Diisoheptadecanoylphosphatidylglycerophosphate => Phosphate + H+ + Diisoheptadecanoylphosphatidylglycerol in the cytosol. isoheptadecanoyl-Phosphatidylglycerophosphate phosphohydrolase (EC 3.1.3.27), no gene assigned.
- 2 Diisoheptadecanoylphosphatidylglycerol => Glycerol + Isoheptadecanoylcardiolipin (B. subtilis) in the cytosol. isoheptadecanoyl-cardiolipin synthase, no gene assigned.
- Glycerol-3-phosphate + CDP-1,2-diisotetradecanoylglycerol <=> CMP + Diisotetradecanoylphosphatidylglycerophosphate in the cytosol. isotetradecanoyl-CDPdiacylglycerol:sn-glycerol-3-phosphate 3-phosphatidyltransferase (EC 2.7.8.5), encoded by 1590_._484_._peg_._2310.
- Glycerol-3-phosphate + CDP-1,2-didodecanoylglycerol <=> CMP + Phosphatidylglycerophosphate didodecanoyl in the cytosol. Phosphatidylglycerol synthase (n-C12:0) (EC 2.7.8.5), encoded by 1590_._484_._peg_._2310.
- Glycerol-3-phosphate + CDP-1,2-dihexadec-9-enoylglycerol <=> CMP + Phosphatidylglycerophosphate dihexadec-9-enoyl in the cytosol. Phosphatidylglycerol synthase (n-C16:1) (EC 2.7.8.5), encoded by 1590_._484_._peg_._2310.
- Glycerol-3-phosphate + fa11coa => CoA + 1-isoheptadecanoyl-sn-glycerol 3-phosphate in the cytosol. isoheptadecanoyl-glycerol-3-phosphate O-acyltransferase (EC 2.3.1.15), no gene assigned.
- fa11coa + 1-isoheptadecanoyl-sn-glycerol 3-phosphate => CoA + H+ + 1,2-diisoheptadecanoyl-sn-glycerol 3-phosphate in the cytosol. isoheptadecanoyl-1-acylglycerol-3-phosphate O-acyltransferase (EC 2.3.1.51), no gene assigned.
- CTP + 1,2-diisoheptadecanoyl-sn-glycerol 3-phosphate <=> PPi + H+ + CDP-1,2-diisoheptadecanoylglycerol in the cytosol. isoheptadecanoyl-phosphatidate cytidylyltransferase (EC 2.7.7.41), encoded by 1590_._484_._peg_._398.
- L-Serine + CDP-1,2-diisoheptadecanoylglycerol => CMP + 2 H+ + Diisoheptadecanoylphosphatidylserine in the cytosol. isoheptadecanoyl-CDPdiacylglycerol-serine O-phosphatidyltransferase (EC 2.7.8.8), no gene assigned.
- 2 H+ + Diisoheptadecanoylphosphatidylserine => CO2 + Diisoheptadecanoylphosphatidylethanolamine in the cytosol. isoheptadecanoyl-phosphatidylserine decarboxylase (EC 4.1.1.65), no gene assigned.
- ADP + 1,2-diisoheptadecanoyl-sn-glycerol 3-phosphate => ATP + 1,2-Diisoheptadecanoyl-sn-glycerol in the cytosol. isoheptadecanoyl-Diacylglycerol kinase (EC 2.7.1.107), no gene assigned.
- UDP-glucose + 1,2-Diisoheptadecanoyl-sn-glycerol => UDP + Monoglucosyl-1,2 diisoheptadecanoylglycerol in the cytosol. isoheptadecanoyl-UDP-glucosyltransferase (monoglucosyl), no gene assigned.
- UDP-glucose + Monoglucosyl-1,2 diisoheptadecanoylglycerol => UDP + Diglucosyl-1,2 diisoheptadecanoylglycerol in the cytosol. isoheptadecanoyl-UDP-glucosyltransferase (diglucosyl), no gene assigned.
- 24 CDPglycerol + Diglucosyl-1,2 diisoheptadecanoylglycerol => 24 CMP + 24 H+ + Isoheptadecanoyllipoteichoic acid (n=24), linked, unsubstituted in the cytosol. isoheptadecanoyl-lipoteichoic acid synthesis (n=24), linked, unsubstituted (EC 2.7.8.12), no gene assigned.
- 24 UDP-glucose + Isoheptadecanoyllipoteichoic acid (n=24), linked, unsubstituted <=> 24 UDP + Isoheptadecanoyllipoteichoic acid (n=24), linked, glucose substituted in the cytosol. isoheptadecanoyl-lipoteichoic acid synthesis (n=24), linked, glucose substituted (EC 2.4.1.52), encoded by 1590_._484_._peg_._128 or 1590_._484_._peg_._148 or 1590_._484_._peg_._150 or 1590_._484_._peg_._151.
- 24 ATP + 24 D-Alanine + Isoheptadecanoyllipoteichoic acid (n=24), linked, unsubstituted => 24 PPi + 24 AMP + 48 H+ + Isoheptadecanoyllipoteichoic acid (n=24), linked, D-alanine substituted in the cytosol. isoheptadecanoyl-lipoteichoic acid synthesis (n=24), unlinked, D-alanine substituted, encoded by 1590_._484_._peg_._428.
- 24 UDP-N-acetylglucosamine + Isoheptadecanoyllipoteichoic acid (n=24), linked, unsubstituted => 24 UDP + Isoheptadecanoyllipoteichoic acid (n=24), linked, N-acetyl-D-glucosamine in the cytosol. isoheptadecanoyl-lipoteichoic acid synthesis (n=24), linked, N-acetylglucosamine substituted (EC 2.7.8.-), no gene assigned.
- H+ + Glycerol-3-phosphate + ocdca => H2O + 1-octadecanoyl-sn-glycerol 3-phosphate in the cytosol. Lysophospholipase L1 (2-acylglycerophosphotidate, n-C18:0) (periplasm) (EC 3.1.1.5), no gene assigned.
- 2 H+ + ocdca + 1-octadecanoyl-sn-glycerol 3-phosphate => H2O + 1,2-dioctadecanoyl-sn-glycerol 3-phosphate in the cytosol. Phospholipase A2 (phosphatidate, n-C18:0) (periplasm) (EC 3.1.1.4), no gene assigned.
- CTP + 1,2-dioctadecanoyl-sn-glycerol 3-phosphate <=> PPi + H+ + CDP-1,2-dioctadecanoylglycerol in the cytosol. CDP-diacylglycerol synthetase (n-C18:0) (EC 2.7.7.41), encoded by 1590_._484_._peg_._398.
- ADP + 1,2-dioctadecanoyl-sn-glycerol 3-phosphate => ATP + 1,2-Diacyl-sn-glycerol dioctadecanoyl in the cytosol. diacylglycerol kinase (n-C18:0) (EC 2.7.1.107), no gene assigned.
- UDP-glucose + 1,2-Diacyl-sn-glycerol dioctadecanoyl => UDP + Monoglucosyl-1,2 distearoylglycerol in the cytosol. stearoyl-UDP-glucosyltransferase (monoglucosyl), no gene assigned.
- UDP-glucose + Monoglucosyl-1,2 distearoylglycerol => UDP + Diglucosyl-1,2 distearoylglycerol in the cytosol. stearoyl-UDP-glucosyltransferase (diglucosyl), no gene assigned.
- 24 CDPglycerol + Diglucosyl-1,2 distearoylglycerol => 24 CMP + 24 H+ + Stearoyllipoteichoic acid (n=24), linked, unsubstituted in the cytosol. stearoyl-lipoteichoic acid synthesis (n=24), linked, unsubstituted (EC 2.7.8.12), no gene assigned.
- 24 UDP-glucose + Stearoyllipoteichoic acid (n=24), linked, unsubstituted <=> 24 UDP + Stearoyllipoteichoic acid (n=24), linked, glucose substituted in the cytosol. stearoyl-lipoteichoic acid synthesis (n=24), linked, glucose substituted (EC 2.4.1.52), encoded by 1590_._484_._peg_._128 or 1590_._484_._peg_._148 or 1590_._484_._peg_._150 or 1590_._484_._peg_._151.
- 24 ATP + 24 D-Alanine + Stearoyllipoteichoic acid (n=24), linked, unsubstituted => 24 PPi + 24 AMP + 48 H+ + Stearoyllipoteichoic acid (n=24), linked, D-alanine substituted in the cytosol. stearoyl-lipoteichoic acid synthesis (n=24), unlinked, D-alanine substituted, encoded by 1590_._484_._peg_._428.
- 24 UDP-N-acetylglucosamine + Stearoyllipoteichoic acid (n=24), linked, unsubstituted => 24 UDP + Stearoyllipoteichoic acid (n=24), linked, N-acetyl-D-glucosamine in the cytosol. stearoyl-lipoteichoic acid synthesis (n=24), linked, N-acetylglucosamine substituted (EC 2.7.8.-), no gene assigned.
- L-Serine + CDP-1,2-dianteisoheptadecanoylglycerol => CMP + 2 H+ + Dianteisoheptadecanoylphosphatidylserine in the cytosol. anteisoheptadecanoyl-CDPdiacylglycerol-serine O-phosphatidyltransferase (EC 2.7.8.8), no gene assigned.
- 2 H+ + Dianteisoheptadecanoylphosphatidylserine => CO2 + Dianteisoheptadecanoylphosphatidylethanolamine in the cytosol. anteisoheptadecanoyl-phosphatidylserine decarboxylase (EC 4.1.1.65), no gene assigned.
- ADP + 1,2-dianteisoheptadecanoyl-sn-glycerol 3-phosphate => ATP + 1,2-Dianteisoheptadecanoyl-sn-glycerol in the cytosol. anteisoheptadecanoyl-Diacylglycerol kinase (EC 2.7.1.107), no gene assigned.
- UDP-glucose + 1,2-Dianteisoheptadecanoyl-sn-glycerol => UDP + Monoglucosyl-1,2 dianteisoheptadecanoylglycerol in the cytosol. anteisoheptadecanoyl-UDP-glucosyltransferase (monoglucosyl), no gene assigned.
- UDP-glucose + Monoglucosyl-1,2 dianteisoheptadecanoylglycerol => UDP + Diglucosyl-1,2 dianteisoheptadecanoylglycerol in the cytosol. anteisoheptadecanoyl-UDP-glucosyltransferase (diglucosyl), no gene assigned.
- 24 CDPglycerol + Diglucosyl-1,2 dianteisoheptadecanoylglycerol => 24 CMP + 24 H+ + Anteisoheptadecanoyllipoteichoic acid (n=24), linked, unsubstituted in the cytosol. anteisoheptadecanoyl-lipoteichoic acid synthesis (n=24), linked, unsubstituted (EC 2.7.8.12), no gene assigned.
- 24 UDP-glucose + Anteisoheptadecanoyllipoteichoic acid (n=24), linked, unsubstituted <=> 24 UDP + Anteisoheptadecanoyllipoteichoic acid (n=24), linked, glucose substituted in the cytosol. anteisoheptadecanoyl-lipoteichoic acid synthesis (n=24), linked, glucose substituted (EC 2.4.1.52), encoded by 1590_._484_._peg_._128 or 1590_._484_._peg_._148 or 1590_._484_._peg_._150 or 1590_._484_._peg_._151.
- 24 ATP + 24 D-Alanine + Anteisoheptadecanoyllipoteichoic acid (n=24), linked, unsubstituted => 24 PPi + 24 AMP + 48 H+ + Anteisoheptadecanoyllipoteichoic acid (n=24), linked, D-alanine substituted in the cytosol. anteisoheptadecanoyl-lipoteichoic acid synthesis (n=24), unlinked, D-alanine substituted, encoded by 1590_._484_._peg_._428.
- 24 UDP-N-acetylglucosamine + Anteisoheptadecanoyllipoteichoic acid (n=24), linked, unsubstituted => 24 UDP + Anteisoheptadecanoyllipoteichoic acid (n=24), linked, N-acetyl-D-glucosamine in the cytosol. anteisoheptadecanoyl-lipoteichoic acid synthesis (n=24), linked, N-acetylglucosamine substituted (EC 2.7.8.-), no gene assigned.
- CoA + 2 H+ + 12-methyl-tetra-decanoyl-ACP <=> fa4coa + ACP in the cytosol. 12-methyl-tetra-decanoyl-ACP:[acyl-carrier-protein] transferase (EC 2.3.1.0), encoded by 1590_._484_._peg_._1811.
- CoA + 2 H+ + 12-methyl-tridecanoyl-ACP <=> fa1coa + ACP in the cytosol. 12-methyl-tridecanoyl-ACP:[acyl-carrier-protein] transferase (EC 2.3.1.0), encoded by 1590_._484_._peg_._1811.
- CoA + 2 H+ + 15-methyl-hexa-decanoyl-ACP <=> fa11coa + ACP in the cytosol. 15-methyl-hexa-decanoyl-ACP:[acyl-carrier-protein] transferase (EC 2.3.1.0), encoded by 1590_._484_._peg_._1811.
- CoA + 2 H+ + 14-methyl-pentadecanoyl-ACP <=> fa6coa + ACP in the cytosol. 14-methyl-pentadecanoyl-ACP:[acyl-carrier-protein] transferase (EC 2.3.1.0), encoded by 1590_._484_._peg_._1811.
- Isovaleryl-CoA + ACP <=> CoA + H+ + isovaleryl-ACP in the cytosol. 3-methylbutanoyl-CoA:[acyl-carrier-protein] transferase (EC 2.3.1.0), encoded by 1590_._484_._peg_._1811.
- Malonyl-acyl-carrierprotein- + isovaleryl-ACP => CO2 + ACP + 5-methyl-3-oxo-hexanoyl-ACP in the cytosol. 3-methylbutanoyl-ACP:malonyl-[acyl-carrier-protein] C-acyltransferase (decarboxylating) (EC 2.3.1.0), encoded by (1590_._484_._peg_._1813 or 1590_._484_._peg_._2533) and 1590_._484_._peg_._1809.
- NADPH + H+ + 5-methyl-3-oxo-hexanoyl-ACP => NADP + 5-methyl-3-hydroxy-hexanoyl-ACP in the cytosol. 5-methyl-3-oxo-hexanoyl-ACP:NADP+ oxidoreductase (EC 1.1.1.0), no gene assigned.
- 5-methyl-3-hydroxy-hexanoyl-ACP => H2O + 5-methyl-trans-hex-2-enoyl-ACP in the cytosol. 5-methyl-3-hydroxy-hexanoyl-ACP hydro-lyase (EC 4.2.1.0), no gene assigned.
- NADH + H+ + 5-methyl-trans-hex-2-enoyl-ACP => NAD + 5-methyl-hexanoyl-ACP in the cytosol. 5-methyl-trans-hex-2-enoyl-ACP:NAD+ oxidoreductase (A-specific) (EC 1.3.1.0), encoded by 1590_._484_._peg_._1803.
- Malonyl-acyl-carrierprotein- + 5-methyl-hexanoyl-ACP => CO2 + ACP + 7-methyl-3-oxo-octanoyl-ACP in the cytosol. 5-methyl-hexanoyl-ACP:malonyl-[acyl-carrier-protein] C-acyltransferase (decarboxylating) (EC 2.3.1.0), encoded by (1590_._484_._peg_._1813 or 1590_._484_._peg_._2533) and 1590_._484_._peg_._1809.
- NADPH + H+ + 7-methyl-3-oxo-octanoyl-ACP => NADP + 7-methyl-3-hydroxy-octanoyl-ACP in the cytosol. 7-methyl-3-oxo-octanoyl-ACP:NADP+ oxidoreductase (EC 1.1.1.0), no gene assigned.
- 7-methyl-3-hydroxy-octanoyl-ACP => H2O + 7-methyl-trans-oct-2-enoyl-ACP in the cytosol. 7-methyl-3-hydroxy-octanoyl-ACP hydro-lyase (EC 4.2.1.0), no gene assigned.
- NADH + H+ + 7-methyl-trans-oct-2-enoyl-ACP => NAD + 7-methyl-octanoyl-ACP in the cytosol. 7-methyl-trans-oct-2-enoyl-ACP:NAD+ oxidoreductase (A-specific) (EC 1.3.1.0), encoded by 1590_._484_._peg_._1803.
- Malonyl-acyl-carrierprotein- + 7-methyl-octanoyl-ACP => CO2 + ACP + 9-methyl-3-oxo-decanoyl-ACP in the cytosol. 7-methyl-octanoyl-ACP:malonyl-[acyl-carrier-protein] C-acyltransferase (decarboxylating) (EC 2.3.1.0), encoded by (1590_._484_._peg_._1813 or 1590_._484_._peg_._2533) and 1590_._484_._peg_._1809.
- NADPH + H+ + 9-methyl-3-oxo-decanoyl-ACP => NADP + 9-methyl-3-hydroxy-decanoyl-ACP in the cytosol. 9-methyl-3-oxo-decanoyl-ACP:NADP+ oxidoreductase (EC 1.1.1.0), no gene assigned.
- 9-methyl-3-hydroxy-decanoyl-ACP => H2O + 9-methyl-trans-dec-2-enoyl-ACP in the cytosol. 9-methyl-3-hydroxy-decanoyl-ACP hydro-lyase (EC 4.2.1.0), no gene assigned.
- NADH + H+ + 9-methyl-trans-dec-2-enoyl-ACP => NAD + 9-methyl-decanoyl-ACP in the cytosol. 9-methyl-trans-dec-2-enoyl-ACP:NAD+ oxidoreductase (A-specific) (EC 1.3.1.0), encoded by 1590_._484_._peg_._1803.
- Malonyl-acyl-carrierprotein- + 9-methyl-decanoyl-ACP => CO2 + ACP + 11-methyl-3-oxo-dodecanoyl-ACP in the cytosol. 9-methyl-decanoyl-ACP:malonyl-[acyl-carrier-protein] C-acyltransferase (decarboxylating) (EC 2.3.1.0), encoded by (1590_._484_._peg_._1813 or 1590_._484_._peg_._2533) and 1590_._484_._peg_._1809.
- NADPH + H+ + 11-methyl-3-oxo-dodecanoyl-ACP => NADP + 11-methyl-3-hydroxy-dodecanoyl-ACP in the cytosol. 11-methyl-3-oxo-dodecanoyl-ACP:NADP+ oxidoreductase (EC 1.1.1.0), no gene assigned.
- 11-methyl-3-hydroxy-dodecanoyl-ACP => H2O + 11-methyl-trans-dodec-2-enoyl-ACP in the cytosol. 11-methyl-3-hydroxy-dodecanoyl-ACP hydro-lyase (EC 4.2.1.0), no gene assigned.
- NADH + H+ + 11-methyl-trans-dodec-2-enoyl-ACP => NAD + 11-methyl-dodecanoyl-ACP in the cytosol. 11-methyl-trans-dodec-2-enoyl-ACP:NAD+ oxidoreductase (A-specific) (EC 1.3.1.0), encoded by 1590_._484_._peg_._1803.
- Malonyl-acyl-carrierprotein- + 11-methyl-dodecanoyl-ACP => CO2 + ACP + 13-methyl-3-oxo-tetra-decanoyl-ACP in the cytosol. 11-methyl-dodecanoyl-ACP:malonyl-[acyl-carrier-protein] C-acyltransferase (decarboxylating) (EC 2.3.1.0), encoded by (1590_._484_._peg_._1813 or 1590_._484_._peg_._2533) and 1590_._484_._peg_._1809.
- NADPH + H+ + 13-methyl-3-oxo-tetra-decanoyl-ACP => NADP + 13-methyl-3-hydroxy-tetra-decanoyl-ACP in the cytosol. 13-methyl-3-oxo-tetra-decanoyl-ACP:NADP+ oxidoreductase (EC 1.1.1.0), no gene assigned.
- 13-methyl-3-hydroxy-tetra-decanoyl-ACP => H2O + 13-methyl-trans-tetra-dec-2-enoyl-ACP in the cytosol. 13-methyl-3-hydroxy-tetra-decanoyl-ACP hydro-lyase (EC 4.2.1.0), no gene assigned.
- NADH + H+ + 13-methyl-trans-tetra-dec-2-enoyl-ACP => NAD + 13-methyl-tetra-decanoyl-ACP in the cytosol. 13-methyl-trans-tetra-dec-2-enoyl-ACP:NAD+ oxidoreductase (A-specific) (EC 1.3.1.0), encoded by 1590_._484_._peg_._1803.
- Malonyl-acyl-carrierprotein- + 13-methyl-tetra-decanoyl-ACP => CO2 + ACP + 15-methyl-3-oxo-hexa-decanoyl-ACP in the cytosol. 13-methyl-tetra-decanoyl-ACP:malonyl-[acyl-carrier-protein] C-acyltransferase (decarboxylating) (EC 2.3.1.0), encoded by (1590_._484_._peg_._1813 or 1590_._484_._peg_._2533) and 1590_._484_._peg_._1809.
- NADPH + H+ + 15-methyl-3-oxo-hexa-decanoyl-ACP => NADP + 15-methyl-3-hydroxy-hexa-decanoyl-ACP in the cytosol. 15-methyl-3-oxo-hexa-decanoyl-ACP:NADP+ oxidoreductase (EC 1.1.1.0), no gene assigned.
- 15-methyl-3-hydroxy-hexa-decanoyl-ACP => H2O + 15-methyl-trans-hexa-dec-2-enoyl-ACP in the cytosol. 15-methyl-3-hydroxy-hexa-decanoyl-ACP hydro-lyase (EC 4.2.1.0), no gene assigned.
- NADH + H+ + 15-methyl-trans-hexa-dec-2-enoyl-ACP => NAD + 15-methyl-hexa-decanoyl-ACP in the cytosol. 15-methyl-trans-hexa-dec-2-enoyl-ACP:NAD+ oxidoreductase (A-specific) (EC 1.3.1.0), encoded by 1590_._484_._peg_._1803.
- NADPH + H+ + 4-methyl-3-oxo-hexanoyl-ACP => NADP + 4-methyl-3-hydroxy-hexanoyl-ACP in the cytosol. 4-methyl-3-oxo-hexanoyl-ACP:NADP+ oxidoreductase (EC 1.1.1.0), no gene assigned.
- 4-methyl-3-hydroxy-hexanoyl-ACP => H2O + 4-methyl-trans-hex-2-enoyl-ACP in the cytosol. 4-methyl-3-hydroxy-hexanoyl-ACP hydro-lyase (EC 4.2.1.0), no gene assigned.
- NADH + H+ + 4-methyl-trans-hex-2-enoyl-ACP => NAD + 4-methyl-hexanoyl-ACP in the cytosol. 4-methyl-trans-hex-2-enoyl-ACP:NAD+ oxidoreductase (A-specific) (EC 1.3.1.0), encoded by 1590_._484_._peg_._1803.
- Malonyl-acyl-carrierprotein- + 4-methyl-hexanoyl-ACP => CO2 + ACP + 6-methyl-3-oxo-octanoyl-ACP in the cytosol. 4-methyl-hexanoyl-ACP:malonyl-[acyl-carrier-protein] C-acyltransferase (decarboxylating) (EC 2.3.1.0), encoded by (1590_._484_._peg_._1813 or 1590_._484_._peg_._2533) and 1590_._484_._peg_._1809.
- NADPH + H+ + 6-methyl-3-oxo-octanoyl-ACP => NADP + 6-methyl-3-hydroxy-octanoyl-ACP in the cytosol. 6-methyl-3-oxo-octanoyl-ACP:NADP+ oxidoreductase (EC 1.1.1.0), no gene assigned.
- 6-methyl-3-hydroxy-octanoyl-ACP => H2O + 6-methyl-trans-oct-2-enoyl-ACP in the cytosol. 6-methyl-3-hydroxy-octanoyl-ACP hydro-lyase (EC 4.2.1.0), no gene assigned.
- NADH + H+ + 6-methyl-trans-oct-2-enoyl-ACP => NAD + 6-methyl-octanoyl-ACP in the cytosol. 6-methyl-trans-oct-2-enoyl-ACP:NAD+ oxidoreductase (A-specific) (EC 1.3.1.0), encoded by 1590_._484_._peg_._1803.
- Malonyl-acyl-carrierprotein- + 6-methyl-octanoyl-ACP => CO2 + ACP + 8-methyl-3-oxo-decanoyl-ACP in the cytosol. 6-methyl-octanoyl-ACP:malonyl-[acyl-carrier-protein] C-acyltransferase (decarboxylating) (EC 2.3.1.0), encoded by (1590_._484_._peg_._1813 or 1590_._484_._peg_._2533) and 1590_._484_._peg_._1809.
- NADPH + H+ + 8-methyl-3-oxo-decanoyl-ACP => NADP + 8-methyl-3-hydroxy-decanoyl-ACP in the cytosol. 8-methyl-3-oxo-decanoyl-ACP:NADP+ oxidoreductase (EC 1.1.1.0), no gene assigned.
- 8-methyl-3-hydroxy-decanoyl-ACP => H2O + 8-methyl-trans-dec-2-enoyl-ACP in the cytosol. 8-methyl-3-hydroxy-decanoyl-ACP hydro-lyase (EC 4.2.1.0), no gene assigned.
- NADH + H+ + 8-methyl-trans-dec-2-enoyl-ACP => NAD + 8-methyl-decanoyl-ACP in the cytosol. 8-methyl-trans-dec-2-enoyl-ACP:NAD+ oxidoreductase (A-specific) (EC 1.3.1.0), encoded by 1590_._484_._peg_._1803.
- Malonyl-acyl-carrierprotein- + 8-methyl-decanoyl-ACP => CO2 + ACP + 10-methyl-3-oxo-dodecanoyl-ACP in the cytosol. 8-methyl-decanoyl-ACP:malonyl-[acyl-carrier-protein] C-acyltransferase (decarboxylating) (EC 2.3.1.0), encoded by (1590_._484_._peg_._1813 or 1590_._484_._peg_._2533) and 1590_._484_._peg_._1809.
- NADPH + H+ + 10-methyl-3-oxo-dodecanoyl-ACP => NADP + 10-methyl-3-hydroxy-dodecanoyl-ACP in the cytosol. 10-methyl-3-oxo-dodecanoyl-ACP:NADP+ oxidoreductase (EC 1.1.1.0), no gene assigned.
- 10-methyl-3-hydroxy-dodecanoyl-ACP => H2O + 10-methyl-trans-dodec-2-enoyl-ACP in the cytosol. 10-methyl-3-hydroxy-dodecanoyl-ACP hydro-lyase (EC 4.2.1.0), no gene assigned.
- NADH + H+ + 10-methyl-trans-dodec-2-enoyl-ACP => NAD + 10-methyl-dodecanoyl-ACP in the cytosol. 10-methyl-trans-dodec-2-enoyl-ACP:NAD+ oxidoreductase (A-specific) (EC 1.3.1.0), encoded by 1590_._484_._peg_._1803.
- Malonyl-acyl-carrierprotein- + 10-methyl-dodecanoyl-ACP => CO2 + ACP + 12-methyl-3-oxo-tetra-decanoyl-ACP in the cytosol. 10-methyl-dodecanoyl-ACP:malonyl-[acyl-carrier-protein] C-acyltransferase (decarboxylating) (EC 2.3.1.0), encoded by (1590_._484_._peg_._1813 or 1590_._484_._peg_._2533) and 1590_._484_._peg_._1809.